One subsystem of Gut microbiome atlas model msp_0736c, a genome-scale metabolic model of Bacteroides sp. An322 & UBA1451 (metagenomic species pangenome msp_0736c): 3 reactions.
The model file names no subsystems; reactions are grouped by the subsystem or pathway that their identifiers have in BiGG, VMH, KEGG or MetaCyc, so a group may be only a fragment of its pathway.

reaction | equation | compartment | EC | gene rule | PMID
L-Alanine racemase | L-Alanine <-> D-Alanine | cytosol | 5.1.1.1 | - | -
D-Alanine:2-oxoglutarate aminotransferase | 2-Oxoglutarate + D-Alanine <-> Pyruvate + D-Glutamate | cytosol | 2.6.1.21 | - | -
D-AlanineD-Alanine ligase (ADP-forming) | ATP + 2 D-Alanine -> ADP + Phosphate + H+ + Ala-Ala | cytosol | 6.3.2.4 | - | -

Subsystem: D-Alanine metabolism